283165.4 (emmamglass/PATHGENN): Chloroalkane and chloroalkene degradation
Organism: Bartonella quintana str. Toulouse
4 reactions and 3 genes.
The model file names no subsystems; reactions are grouped by the subsystem or pathway that their identifiers have in BiGG, VMH, KEGG or MetaCyc, so a group may be only a fragment of its pathway.
The model names genes by KEGG entries, such as bqu:BQ02840. These are probably homologs, not this organism's own genes.

1. Chloroacetaldehyde:NAD+ oxidoreductase, EC 1.2.1.-, 1.2.1.3
   2-Chloroethanal + H2O + NAD <-> Chloroacetic acid + NADH + 2 H+  (cytosol)
   Genes: bqu:BQ02840

2. Reduced Ferredoxin:Acetylene Oxidoreductase (Atp-Hydrolysing), EC 1.18.6.1
   Ethyne + H2O + ATP + H+ + Reducedferredoxin <-> Ethylene + ADP + Phosphate + Oxidizedferredoxin  (cytosol)
   Genes: geo:Geob_2455

3. cis-3-Chloro-2-propene-1-ol:NAD+ oxidoreductase, EC 1.1.1.1
   cis-3-Chloro-2-propene-1-ol + NAD <-> NADH + H+ + cis-3-Chloroallyl aldehyde  (cytosol)
   Genes: bqu:BQ05280

4. rxn06890, EC 1.2.1.3
   cis-3-Chloroallyl aldehyde + H2O -> cis-3-Chloroacrylic acid + 3 H+  (cytosol)
   Genes: bqu:BQ02840

Genes: bqu:BQ02840, geo:Geob_2455, bqu:BQ05280